Pathway: Propanoate metabolism - Bartonella henselae BM1374163
KEGG pathway bhn00640
Organism: Bartonella henselae BM1374163 (Prokaryotes > Bacteria > Alphaproteobacteria > Bartonella)
Derived from the reference map by orthology, which does not show that the pathway is active here.
Only part of this genome's gene assignments is listed here.
Class: Metabolism > Carbohydrate metabolism

Reactions
- (Z)-But-2-ene-1,2,3-tricarboxylate <=> (2S,3R)-3-Hydroxybutane-1,2,3-tricarboxylate. (2S,3R)-3-Hydroxybutane-1,2,3-tricarboxylate <=> (Z)-But-2-ene-1,2,3-tricarboxylate + H2O (R04425, EC 4.2.1.99). Catalysed by aconitate hydratase A / 2-methylisocitrate dehydratase: acnA (PRJBM_00116).
- Propanoyl-CoA <=> Propionyladenylate. Propionyladenylate + CoA <=> AMP + Propanoyl-CoA (R00926, EC 6.2.1.1). Catalysed by acetyl-CoA synthetase: acs (PRJBM_01525).
- Propionyladenylate <=> Propanoate. ATP + Propanoate <=> Diphosphate + Propionyladenylate (R01354, EC 6.2.1.1). Catalysed by acetyl-CoA synthetase: acs.
- Enzyme N6-(dihydrolipoyl)lysine => Enzyme N6-(lipoyl)lysine. Enzyme N6-(dihydrolipoyl)lysine + NAD+ <=> Enzyme N6-(lipoyl)lysine + NADH + H+ (R07618, EC 1.8.1.4). Catalysed by dihydrolipoyl dehydrogenase: pdhD1 (PRJBM_00589), pdhD2 (PRJBM_01639).
- Acetyl-CoA => Malonyl-CoA. ATP + Acetyl-CoA + HCO3- <=> ADP + Orthophosphate + Malonyl-CoA (R00742, EC 6.4.1.2). Catalysed by acetyl-CoA carboxylase, biotin carboxylase subunit: accC (PRJBM_00786); acetyl-CoA carboxylase carboxyl transferase subunit alpha: accA (PRJBM_01621); acetyl-CoA carboxylase carboxyl transferase subunit beta: accD (PRJBM_00038); acetyl-CoA carboxylase biotin carboxyl carrier protein: accB (PRJBM_00787).
- Succinate <=> Succinyl-CoA. ATP + Succinate + CoA <=> ADP + Orthophosphate + Succinyl-CoA (R00405, EC 6.2.1.5). Catalysed by succinyl-CoA synthetase alpha subunit: sucD (PRJBM_01642); succinyl-CoA synthetase beta subunit: sucC (PRJBM_01643).
